KBase model GCF_000737325.1: Reactions with no subsystem (part 2 of 2)
Organism: Sandaracinus amylolyticus
209 reactions and 262 genes.

106. 10-methyl-3-hydroxy-dodecanoyl-ACP hydro-lyase, EC 4.2.1.0
   10-methyl-3-hydroxy-dodecanoyl-ACP -> H2O + 10-methyl-trans-dodec-2-enoyl-ACP  (cytosol)

107. 10-methyl-trans-dodec-2-enoyl-ACP:NADP+ oxidoreductase (A-specific), EC 1.3.1.0
   NADPH + H+ + 10-methyl-trans-dodec-2-enoyl-ACP -> NADP + 10-methyl-dodecanoyl-ACP  (cytosol)

108. 10-methyl-dodecanoyl-ACP:malonyl-[acyl-carrier-protein] C-acyltransferase (decarboxylating), EC 2.3.1.0
   Malonyl-acyl-carrierprotein- + 10-methyl-dodecanoyl-ACP -> CO2 + ACP + 12-methyl-3-oxo-tetra-decanoyl-ACP  (cytosol)
   Genes: DB32_RS41000 and DB32_RS35200 and DB32_RS19030 and DB32_RS06875 and DB32_RS01365 and DB32_RS22860 and DB32_RS38905 and DB32_RS05610

109. 12-methyl-3-oxo-tetra-decanoyl-ACP:NADP+ oxidoreductase, EC 1.1.1.0
   NADPH + H+ + 12-methyl-3-oxo-tetra-decanoyl-ACP <-> NADP + 12-methyl-3-hydroxy-tetra-decanoyl-ACP  (cytosol)
   Genes: DB32_RS32320 and DB32_RS09415 and DB32_RS33180 and DB32_RS14475 and DB32_RS33590 and DB32_RS01055 and DB32_RS01085 and DB32_RS40725 and DB32_RS04695 and DB32_RS06890 and DB32_RS11045 and DB32_RS05510 and DB32_RS43875 and DB32_RS40345 and DB32_RS18570 and DB32_RS10580 and DB32_RS07455 and DB32_RS03690 and DB32_RS19020 and DB32_RS03620 and DB32_RS03890 and DB32_RS25435 and DB32_RS23715 and DB32_RS10910 and DB32_RS08215

110. 12-methyl-3-hydroxy-tetra-decanoyl-ACP hydro-lyase, EC 4.2.1.0
   12-methyl-3-hydroxy-tetra-decanoyl-ACP -> H2O + 12-methyl-trans-tetra-dec-2-enoyl-ACP  (cytosol)

111. 12-methyl-trans-tetra-dec-2-enoyl-ACP:NAD+ oxidoreductase (A-specific), EC 1.3.1.0
   NADH + H+ + 12-methyl-trans-tetra-dec-2-enoyl-ACP -> NAD + 12-methyl-tetra-decanoyl-ACP  (cytosol)

112. 12-methyl-tetra-decanoyl-ACP:malonyl-[acyl-carrier-protein] C-acyltransferase (decarboxylating), EC 2.3.1.0
   Malonyl-acyl-carrierprotein- + 12-methyl-tetra-decanoyl-ACP -> CO2 + ACP + 14-methyl-3-oxo-hexa-decanoyl-ACP  (cytosol)
   Genes: DB32_RS41000 and DB32_RS35200 and DB32_RS19030 and DB32_RS06875 and DB32_RS01365 and DB32_RS22860 and DB32_RS38905 and DB32_RS05610

113. 14-methyl-3-oxo-hexa-decanoyl-ACP:NADP+ oxidoreductase, EC 1.1.1.0
   NADPH + H+ + 14-methyl-3-oxo-hexa-decanoyl-ACP <-> NADP + 14-methyl-3-hydroxy-hexa-decanoyl-ACP  (cytosol)
   Genes: DB32_RS32320 and DB32_RS09415 and DB32_RS33180 and DB32_RS14475 and DB32_RS33590 and DB32_RS01055 and DB32_RS01085 and DB32_RS40725 and DB32_RS04695 and DB32_RS06890 and DB32_RS11045 and DB32_RS05510 and DB32_RS43875 and DB32_RS40345 and DB32_RS18570 and DB32_RS10580 and DB32_RS07455 and DB32_RS03690 and DB32_RS19020 and DB32_RS03620 and DB32_RS03890 and DB32_RS25435 and DB32_RS23715 and DB32_RS10910 and DB32_RS08215

114. 14-methyl-3-hydroxy-hexa-decanoyl-ACP hydro-lyase, EC 4.2.1.0
   14-methyl-3-hydroxy-hexa-decanoyl-ACP -> H2O + 14-methyl-trans-hexa-dec-2-enoyl-ACP  (cytosol)

115. 14-methyl-trans-hexa-dec-2-enoyl-ACP:NADP+ oxidoreductase (A-specific), EC 1.3.1.0
   NADPH + H+ + 14-methyl-trans-hexa-dec-2-enoyl-ACP -> NADP + 14-methyl-hexa-decanoyl-ACP  (cytosol)

116. anteisoheptadecanoyl-lipoteichoic acid synthesis (n=24), linked, N-acetylglucosamine substituted, EC 2.7.8.-
   24 UDP-N-acetylglucosamine + Anteisoheptadecanoyllipoteichoic acid (n=24), linked, unsubstituted <-> 24 UDP + Anteisoheptadecanoyllipoteichoic acid (n=24), linked, N-acetyl-D-glucosamine  (cytosol)
   Genes: DB32_RS20325

117. citrate hydroxymutase, EC 4.2.1.3
   Citrate <-> Isocitrate  (cytosol)
   Genes: DB32_RS16620

118. DNA replication
   -> DNA replication  (cytosol)
   Genes: DB32_RS05620 and DB32_RS18580 and DB32_RS41155 and DB32_RS18575 and DB32_RS43285 and DB32_RS05970 and DB32_RS18320 and DB32_RS08915 and DB32_RS41995 and DB32_RS40580 and DB32_RS03880 and DB32_RS27145 and DB32_RS30565 and DB32_RS19295 and DB32_RS08225 and DB32_RS27350 and DB32_RS42605 and DB32_RS38285 and DB32_RS22290 and DB32_RS18755 and DB32_RS19055 and DB32_RS41605 and DB32_RS18315 and DB32_RS12035 and DB32_RS12440 and DB32_RS24465 and DB32_RS25140 and DB32_RS19245 and DB32_RS22875

119. rxn12008, EC 2.5.1.-
   Isopentenyldiphosphate + all-trans-Heptaprenyl diphosphate -> PPi + H+ + Farnesylfarnesylgeraniol  (cytosol)
   Genes: DB32_RS42105

120. aminopeptidase, EC 3.4.13.18
   H2O + gly-asp-L <-> Glycine + L-Aspartate  (cytosol)
   Genes: (DB32_RS41470 and DB32_RS18275) or (DB32_RS40280 and DB32_RS13260) or DB32_RS10795 or (DB32_RS43050 and DB32_RS33250) or DB32_RS13805 or DB32_RS13805

121. Gly-Phe aminopeptidase, EC 3.4.11.2
   H2O + Gly-Phe <-> Glycine + L-Phenylalanine  (cytosol)
   Genes: (DB32_RS41470 and DB32_RS18275) or (DB32_RS40280 and DB32_RS13260) or DB32_RS10795 or (DB32_RS43050 and DB32_RS33250) or DB32_RS13805 or DB32_RS13805

122. aminopeptidase, EC 3.4.13.18
   H2O + L-alanylglycine <-> Glycine + L-Alanine  (cytosol)
   Genes: (DB32_RS41470 and DB32_RS18275) or (DB32_RS40280 and DB32_RS13260) or DB32_RS10795 or (DB32_RS43050 and DB32_RS33250) or DB32_RS13805 or DB32_RS13805

123. Gly-Try aminopeptidase, EC 3.4.11.2
   H2O + Gly-Tyr <-> Glycine + L-Tyrosine  (cytosol)
   Genes: (DB32_RS41470 and DB32_RS18275) or (DB32_RS40280 and DB32_RS13260) or DB32_RS10795 or (DB32_RS43050 and DB32_RS33250) or DB32_RS13805 or DB32_RS13805

124. aminopeptidase, EC 3.4.13.18
   H2O + Gly-Gln <-> Glycine + L-Glutamine  (cytosol)
   Genes: (DB32_RS41470 and DB32_RS18275) or (DB32_RS40280 and DB32_RS13260) or DB32_RS10795 or (DB32_RS43050 and DB32_RS33250) or DB32_RS13805 or DB32_RS13805

125. Gly-Cys aminopeptidase, EC 3.4.11.2
   H2O + Gly-Cys <-> Glycine + L-Cysteine  (cytosol)
   Genes: (DB32_RS41470 and DB32_RS18275) or (DB32_RS40280 and DB32_RS13260) or DB32_RS10795 or (DB32_RS43050 and DB32_RS33250) or DB32_RS13805 or DB32_RS13805

126. methionyl aminopeptidase
   H2O + gly-glu-L <-> L-Glutamate + Glycine  (cytosol)
   Genes: (DB32_RS41470 and DB32_RS18275) or (DB32_RS40280 and DB32_RS13260) or DB32_RS10795 or (DB32_RS43050 and DB32_RS33250) or DB32_RS13805 or DB32_RS13805

127. 10-Formyltetrahydrofolate:L-glutamate ligase (ADP-forming), EC 6.3.2.12, 6.3.2.17
   ATP + L-Glutamate + 10-Formyltetrahydrofolate -> ADP + Phosphate + H+ + 10-Formyl-THF-L-glutamate  (cytosol)
   Genes: DB32_RS16240

128. methionyl aminopeptidase
   H2O + ala-L-glu-L <-> L-Glutamate + L-Alanine  (cytosol)
   Genes: (DB32_RS41470 and DB32_RS18275) or (DB32_RS40280 and DB32_RS13260) or DB32_RS10795 or (DB32_RS43050 and DB32_RS33250) or DB32_RS13805 or DB32_RS13805

129. 4-Hydroxy-L-glutamate:2-oxoglutarate aminotransferase, EC 2.6.1.23
   2-Oxoglutarate + 4-Hydroxy-L-glutamate <-> L-Glutamate + 4-Hydroxy-2-oxoglutarate  (cytosol)
   Genes: DB32_RS31790 and DB32_RS38460 and DB32_RS42415 and DB32_RS25575 and DB32_RS07155 and DB32_RS10135 and DB32_RS25050

130. gamma-glutamyltranspeptidase family protein, EC 2.3.2.2
   L-Glutamate + H+ + L-3-Cyanoalanine -> H2O + CO2 + gamma-Glutamyl-3-aminopropiononitrile  (cytosol)
   Genes: DB32_RS41570

131. methionyl aminopeptidase
   H2O + ala-L-Thr-L <-> L-Alanine + L-Threonine  (cytosol)
   Genes: (DB32_RS41470 and DB32_RS18275) or (DB32_RS40280 and DB32_RS13260) or DB32_RS10795 or (DB32_RS43050 and DB32_RS33250) or DB32_RS13805 or DB32_RS13805

132. aminopeptidase, EC 3.4.13.18
   H2O + Ala-Gln <-> L-Alanine + L-Glutamine  (cytosol)
   Genes: (DB32_RS41470 and DB32_RS18275) or (DB32_RS40280 and DB32_RS13260) or DB32_RS10795 or (DB32_RS43050 and DB32_RS33250) or DB32_RS13805 or DB32_RS13805

133. aminopeptidase, EC 3.4.13.18
   H2O + ala-L-asp-L <-> L-Alanine + L-Aspartate  (cytosol)
   Genes: (DB32_RS41470 and DB32_RS18275) or (DB32_RS40280 and DB32_RS13260) or DB32_RS10795 or (DB32_RS43050 and DB32_RS33250) or DB32_RS13805 or DB32_RS13805

134. aminopeptidase, EC 3.4.13.18
   H2O + Ala-His <-> L-Alanine + L-Histidine  (cytosol)
   Genes: (DB32_RS41470 and DB32_RS18275) or (DB32_RS40280 and DB32_RS13260) or DB32_RS10795 or (DB32_RS43050 and DB32_RS33250) or DB32_RS13805 or DB32_RS13805

135. methionyl aminopeptidase
   H2O + H+ + met-L-ala-L <-> L-Alanine + L-Methionine  (cytosol)
   Genes: (DB32_RS41470 and DB32_RS18275) or (DB32_RS40280 and DB32_RS13260) or DB32_RS10795 or (DB32_RS43050 and DB32_RS33250) or DB32_RS13805 or DB32_RS13805

136. aminopeptidase, EC 3.4.13.18
   H2O + Gly-Met <-> Glycine + L-Methionine  (cytosol)
   Genes: (DB32_RS41470 and DB32_RS18275) or (DB32_RS40280 and DB32_RS13260) or DB32_RS10795 or (DB32_RS43050 and DB32_RS33250) or DB32_RS13805 or DB32_RS13805

137. Gly-Leu aminopeptidase, EC 3.4.11.2
   H2O + Gly-Leu <-> Glycine + L-Leucine  (cytosol)
   Genes: (DB32_RS41470 and DB32_RS18275) or (DB32_RS40280 and DB32_RS13260) or DB32_RS10795 or (DB32_RS43050 and DB32_RS33250) or DB32_RS13805 or DB32_RS13805

138. methionyl aminopeptidase
   H2O + gly-asn-L <-> Glycine + L-Asparagine  (cytosol)
   Genes: (DB32_RS41470 and DB32_RS18275) or (DB32_RS40280 and DB32_RS13260) or DB32_RS10795 or (DB32_RS43050 and DB32_RS33250) or DB32_RS13805 or DB32_RS13805

139. isopentadecanoyl-lipoteichoic acid synthesis (n=24), linked, glucose substituted, EC 2.4.1.52
   24 UDP-glucose + Isopentadecanoyllipoteichoic acid (n=24), linked, unsubstituted <-> 24 UDP + Isopentadecanoyllipoteichoic acid (n=24), linked, glucose substituted  (cytosol)
   Genes: DB32_RS09655

140. 4-methyl-pentanoyl-ACP:malonyl-[acyl-carrier-protein] C-acyltransferase (decarboxylating), EC 2.3.1.0
   Malonyl-acyl-carrierprotein- + 4-methyl-pentanoyl-ACP -> CO2 + ACP + 6-methyl-3-oxo-heptanoyl-ACP  (cytosol)
   Genes: DB32_RS41000 and DB32_RS35200 and DB32_RS19030 and DB32_RS06875 and DB32_RS01365 and DB32_RS22860 and DB32_RS38905 and DB32_RS05610

141. 6-methyl-3-oxo-heptanoyl-ACP:NADP+ oxidoreductase, EC 1.1.1.0
   NADPH + H+ + 6-methyl-3-oxo-heptanoyl-ACP <-> NADP + 6-methyl-3-hydroxy-heptanoyl-ACP  (cytosol)
   Genes: DB32_RS32320 and DB32_RS09415 and DB32_RS33180 and DB32_RS33590 and DB32_RS14475 and DB32_RS01085 and DB32_RS01055 and DB32_RS40725 and DB32_RS04695 and DB32_RS06890 and DB32_RS11045 and DB32_RS05510 and DB32_RS43875 and DB32_RS40345 and DB32_RS18570 and DB32_RS10580 and DB32_RS07455 and DB32_RS03690 and DB32_RS19020 and DB32_RS25435 and DB32_RS03620 and DB32_RS03890 and DB32_RS23715 and DB32_RS10910 and DB32_RS08215

142. palmitoyl-lipoteichoic acid synthesis (n=24), linked, N-acetylglucosamine substituted, EC 2.7.8.-
   24 UDP-N-acetylglucosamine + Palmitoyllipoteichoic acid (n=24), linked, unsubstituted <-> 24 UDP + Palmitoyllipoteichoic acid (n=24), linked, N-acetyl-D-glucosamine  (cytosol)
   Genes: DB32_RS20325

143. methionyl aminopeptidase
   H2O + gly-pro-L -> Glycine + L-Proline  (cytosol)
   Genes: (DB32_RS41470 and DB32_RS18275) or (DB32_RS40280 and DB32_RS13260) or DB32_RS10795 or (DB32_RS43050 and DB32_RS33250) or DB32_RS13805 or DB32_RS13805

144. (S)-2-methylbutanoyl-CoA:oxygen 2,3-oxidoreductase, EC 1.3.99.2
   O2 + 2 2-Methylbutyryl-CoA -> 2 H2O + 2 Tiglyl-CoA  (cytosol)
   Genes: DB32_RS21910 and DB32_RS10900 and DB32_RS33675 and DB32_RS31665 and DB32_RS23655 and DB32_RS14750 and DB32_RS14780 and DB32_RS40910 and DB32_RS13115

145. FACOAL150(anteiso), EC 6.2.1.3
   ATP + CoA + fa4 -> PPi + AMP + fa4coa  (cytosol)
   Genes: DB32_RS40985 and DB32_RS34790 and DB32_RS28050 and DB32_RS32250 and DB32_RS14015 and DB32_RS06495 and DB32_RS17020 and DB32_RS36600 and DB32_RS17035 and DB32_RS20685 and DB32_RS13905 and DB32_RS03940

146. 6-methyl-heptanoyl-ACP:malonyl-[acyl-carrier-protein] C-acyltransferase (decarboxylating), EC 2.3.1.0
   Malonyl-acyl-carrierprotein- + 6-methyl-heptanoyl-ACP -> CO2 + ACP + 8-methyl-3-oxo-nonanoyl-ACP  (cytosol)
   Genes: DB32_RS41000 and DB32_RS35200 and DB32_RS19030 and DB32_RS06875 and DB32_RS01365 and DB32_RS22860 and DB32_RS38905 and DB32_RS05610

147. 8-methyl-3-oxo-nonanoyl-ACP:NADP+ oxidoreductase, EC 1.1.1.0
   NADPH + H+ + 8-methyl-3-oxo-nonanoyl-ACP <-> NADP + 8-methyl-3-hydroxy-nonanoyl-ACP  (cytosol)
   Genes: DB32_RS32320 and DB32_RS09415 and DB32_RS33180 and DB32_RS33590 and DB32_RS14475 and DB32_RS01055 and DB32_RS01085 and DB32_RS40725 and DB32_RS04695 and DB32_RS06890 and DB32_RS11045 and DB32_RS05510 and DB32_RS43875 and DB32_RS40345 and DB32_RS18570 and DB32_RS10580 and DB32_RS07455 and DB32_RS03690 and DB32_RS19020 and DB32_RS25435 and DB32_RS03890 and DB32_RS03620 and DB32_RS23715 and DB32_RS10910 and DB32_RS08215

148. anteisopentadecanoyl-lipoteichoic acid synthesis (n=24), linked, N-acetylglucosamine substituted, EC 2.7.8.-
   24 UDP-N-acetylglucosamine + Anteisopentadecanoyllipoteichoic acid (n=24), linked, unsubstituted <-> 24 UDP + Anteisopentadecanoyllipoteichoic acid (n=24), linked, N-acetyl-D-glucosamine  (cytosol)
   Genes: DB32_RS20325

149. NCAIR synthetase and NCAIR mutase
   ATP + H2CO3 + AIR -> ADP + Phosphate + H+ + 5'-Phosphoribosyl-4-carboxy-5-aminoimidazole  (cytosol)
   Genes: DB32_RS22655 and DB32_RS22660

150. 4-amino-5-hydroxymethyl-2-methylpyrimidine synthetase
   H2O + AIR <-> 0.5 O2 + Phosphate + H+ + Glycolaldehyde + Toxopyrimidine  (cytosol)
   Genes: DB32_RS36515

151. Acetyl-CoA:carbon-dioxide ligase (ADP-forming), EC 6.4.1.2
   Acetyl-CoA + Carboxybiotin-carboxyl-carrier protein -> Malonyl-CoA + Holo-[carboxylase]  (cytosol)
   Genes: DB32_RS24025 and DB32_RS16235 and DB32_RS23170 and DB32_RS22030

152. guanylate kinase (GMP:dATP)
   H+ + dATP + GMP <-> GDP + dADP  (cytosol)
   Genes: DB32_RS25205

153. RNA transcription
   -> RNA transcription  (cytosol)
   Genes: DB32_RS22285 and DB32_RS19365 and DB32_RS27210 and DB32_RS13140 and DB32_RS19885 and DB32_RS16555 and DB32_RS17265 and DB32_RS17480 and DB32_RS13135 and DB32_RS38080 and DB32_RS03835 and DB32_RS26150 and DB32_RS19370

154. anteisoheptadecanoyl-lipoteichoic acid synthesis (n=24), linked, glucose substituted, EC 2.4.1.52
   24 UDP-glucose + Anteisoheptadecanoyllipoteichoic acid (n=24), linked, unsubstituted <-> 24 UDP + Anteisoheptadecanoyllipoteichoic acid (n=24), linked, glucose substituted  (cytosol)
   Genes: DB32_RS09655

155. Ferrocytochrome-c:oxygen oxidoreductase, EC 1.7.2.1, 1.9.3.1
   O2 + 4 H+ + 4 Cytochrome c2+ <-> 2 H2O + 4 Cytochrome c3+  (cytosol)
   Genes: (DB32_RS17640 and DB32_RS16475 and DB32_RS05705) or DB32_RS24890 or (DB32_RS17645 and DB32_RS05710) or DB32_RS24895 or DB32_RS24895 or (DB32_RS17650 and DB32_RS05710)

156. aldehyde dehydrogenase (aminoacetaldehyde, NAD)
   H2O + NAD + Aminoacetaldehyde -> NADH + Glycine + 2 H+  (cytosol)
   Genes: DB32_RS14195 and DB32_RS12415 and DB32_RS11315 and DB32_RS42925 and DB32_RS32245 and DB32_RS36360 and DB32_RS41910 and DB32_RS17340

157. aminopeptidase, EC 3.4.13.18
   H2O + Ala-Leu -> L-Alanine + L-Leucine  (cytosol)
   Genes: (DB32_RS41470 and DB32_RS18275) or (DB32_RS40280 and DB32_RS13260) or DB32_RS10795 or (DB32_RS43050 and DB32_RS33250) or DB32_RS13805 or DB32_RS13805

158. myristoyl-lipoteichoic acid synthesis (n=24), linked, glucose substituted, EC 2.4.1.52
   24 UDP-glucose + Myristoyllipoteichoic acid (n=24), linked, unsubstituted <-> 24 UDP + Myristoyllipoteichoic acid (n=24), linked, glucose substituted  (cytosol)
   Genes: DB32_RS09655

159. FACOAL170(anteiso), EC 6.2.1.3
   ATP + CoA + fa12 -> PPi + AMP + fa12coa  (cytosol)
   Genes: DB32_RS40985 and DB32_RS34790 and DB32_RS28050 and DB32_RS32250 and DB32_RS14015 and DB32_RS06495 and DB32_RS17020 and DB32_RS17035 and DB32_RS20685 and DB32_RS13905 and DB32_RS03940 and DB32_RS36600

160. Protein biosynthesis
   -> Protein biosynthesis  (cytosol)
   Genes: DB32_RS25870 and DB32_RS08165 and DB32_RS14370 and DB32_RS38165 and DB32_RS25880 and DB32_RS08905 and DB32_RS38215 and DB32_RS38155 and DB32_RS38195 and DB32_RS25875 and DB32_RS38180 and DB32_RS25760 and DB32_RS15165 and DB32_RS17700 and DB32_RS23990 and DB32_RS38085 and DB32_RS18235 and DB32_RS37425 and DB32_RS38125 and DB32_RS38145 and DB32_RS33890 and DB32_RS05045 and DB32_RS15475 and DB32_RS38205 and DB32_RS38150 and DB32_RS38075 and DB32_RS26460 and DB32_RS38120 and DB32_RS38210 and DB32_RS38200 and DB32_RS38190 and DB32_RS22555 and DB32_RS25725 and DB32_RS38170 and DB32_RS38090 and DB32_RS30300 and DB32_RS38095 and DB32_RS17295 and DB32_RS20900 and DB32_RS13150 and DB32_RS13145 and DB32_RS38135 and DB32_RS10370 and DB32_RS02500 and DB32_RS38965 and DB32_RS22560 and DB32_RS18160 and DB32_RS34810 and DB32_RS22545 and DB32_RS24425 and DB32_RS27215 and DB32_RS22550 and DB32_RS38235 and DB32_RS17385 and DB32_RS38035 and DB32_RS38160 and DB32_RS12680 and DB32_RS19290 and DB32_RS38100 and DB32_RS30290 and DB32_RS15170 and DB32_RS38140 and DB32_RS38185 and DB32_RS24985 and DB32_RS30295 and DB32_RS19380 and DB32_RS13155 and DB32_RS18325 and DB32_RS22580 and DB32_RS16050 and DB32_RS30950 and DB32_RS38230 and DB32_RS23300 and DB32_RS19350 and DB32_RS44350 and DB32_RS38130 and DB32_RS18330 and DB32_RS09320 and DB32_RS02495

161. 12-methyl-tridecanoyl-ACP:malonyl-[acyl-carrier-protein] C-acyltransferase (decarboxylating), EC 2.3.1.0
   Malonyl-acyl-carrierprotein- + 12-methyl-tridecanoyl-ACP -> CO2 + ACP + 14-methyl-3-oxo-pentadecanoyl-ACP  (cytosol)
   Genes: DB32_RS41000 and DB32_RS35200 and DB32_RS19030 and DB32_RS06875 and DB32_RS01365 and DB32_RS22860 and DB32_RS38905 and DB32_RS05610

162. 14-methyl-3-oxo-pentadecanoyl-ACP:NADP+ oxidoreductase, EC 1.1.1.0
   NADPH + H+ + 14-methyl-3-oxo-pentadecanoyl-ACP <-> NADP + 14-methyl-3-hydroxy-pentadecanoyl-ACP  (cytosol)
   Genes: DB32_RS32320 and DB32_RS09415 and DB32_RS33180 and DB32_RS33590 and DB32_RS14475 and DB32_RS01055 and DB32_RS01085 and DB32_RS40725 and DB32_RS04695 and DB32_RS06890 and DB32_RS11045 and DB32_RS05510 and DB32_RS43875 and DB32_RS40345 and DB32_RS18570 and DB32_RS10580 and DB32_RS07455 and DB32_RS03690 and DB32_RS19020 and DB32_RS25435 and DB32_RS03890 and DB32_RS03620 and DB32_RS23715 and DB32_RS10910 and DB32_RS08215

163. Adenosine 3',5'-bisphosphate 3'-phosphohydrolase, EC 3.1.3.7
   H2O + Adenosine 3-5-bisphosphate -> Phosphate + AMP  (cytosol)
   Genes: DB32_RS40720

164. Poly(glycerol-phosphate) alpha-glucosyltransferase, EC 2.4.1.52
   45 UDP-glucose + Prenol-45n teichoic acid <-> 45 UDP + Prenol-45n teichoic acid-glucose substituted  (cytosol)
   Genes: DB32_RS09655

165. anteisopentadecanoyl-lipoteichoic acid synthesis (n=24), linked, glucose substituted, EC 2.4.1.52
   24 UDP-glucose + Anteisopentadecanoyllipoteichoic acid (n=24), linked, unsubstituted <-> 24 UDP + Anteisopentadecanoyllipoteichoic acid (n=24), linked, glucose substituted  (cytosol)
   Genes: DB32_RS09655

166. 2-Acetolactate methylmutase, EC 5.4.99.3
   ALCTT <-> 2-Oxo-3-hydroxyisovalerate  (cytosol)
   Genes: DB32_RS25505

167. 3-Oxooctodecanoyl-ACP:malonyl-[acyl-carrier-protein] C-acyltransferase (decarboxylating), EC 2.3.1.0
   hexadecanoyl-acp + Malonyl-acyl-carrierprotein- -> CO2 + ACP + 3-Oxooctodecanoyl-ACP  (cytosol)
   Genes: DB32_RS41000 and DB32_RS35200 and DB32_RS19030 and DB32_RS06875 and DB32_RS01365 and DB32_RS22860 and DB32_RS38905 and DB32_RS05610

168. 3-Hydroxyoctodecanoyl-ACP:NADP+ oxidoreductase, EC 1.1.1.0
   NADPH + H+ + 3-Oxooctodecanoyl-ACP <-> NADP + 3-Hydroxyoctodecanoyl-ACP  (cytosol)
   Genes: DB32_RS32320 and DB32_RS09415 and DB32_RS33180 and DB32_RS14475 and DB32_RS33590 and DB32_RS01055 and DB32_RS01085 and DB32_RS40725 and DB32_RS04695 and DB32_RS06890 and DB32_RS11045 and DB32_RS05510 and DB32_RS43875 and DB32_RS40345 and DB32_RS18570 and DB32_RS10580 and DB32_RS07455 and DB32_RS03690 and DB32_RS19020 and DB32_RS03620 and DB32_RS03890 and DB32_RS25435 and DB32_RS23715 and DB32_RS10910 and DB32_RS08215

169. isopentadecanoyl-lipoteichoic acid synthesis (n=24), linked, N-acetylglucosamine substituted, EC 2.7.8.-
   24 UDP-N-acetylglucosamine + Isopentadecanoyllipoteichoic acid (n=24), linked, unsubstituted <-> 24 UDP + Isopentadecanoyllipoteichoic acid (n=24), linked, N-acetyl-D-glucosamine  (cytosol)
   Genes: DB32_RS20325

170. rxn04132
   H2O + 5-Hydroxyisourate -> CO2 + H+ + (R)-Allantoin  (cytosol)

171. D-mannose-6-phosphate aldose-ketose-isomerase, EC 5.3.1.8
   D-mannose-6-phosphate <-> D-fructose-6-phosphate  (cytosol)
   Genes: DB32_RS14380

172. D-glucose-6-phosphate aldose-ketose-isomerase, EC 5.3.1.9
   D-glucose-6-phosphate <-> D-fructose-6-phosphate  (cytosol)
   Genes: DB32_RS27265

173. ATP:5-dehydro-2-deoxy-D-gluconate 6-phosphotransferase
   ATP + DKH <-> ADP + H+ + DKHP  (cytosol)
   Genes: DB32_RS00985

174. isoheptadecanoyl-lipoteichoic acid synthesis (n=24), linked, N-acetylglucosamine substituted, EC 2.7.8.-
   24 UDP-N-acetylglucosamine + Isoheptadecanoyllipoteichoic acid (n=24), linked, unsubstituted <-> 24 UDP + Isoheptadecanoyllipoteichoic acid (n=24), linked, N-acetyl-D-glucosamine  (cytosol)
   Genes: DB32_RS20325

175. FACOAL140(ISO), EC 6.2.1.3
   ATP + CoA + fa1 -> PPi + AMP + fa1coa  (cytosol)
   Genes: DB32_RS40985 and DB32_RS28050 and DB32_RS34790 and DB32_RS32250 and DB32_RS14015 and DB32_RS06495 and DB32_RS17020 and DB32_RS17035 and DB32_RS20685 and DB32_RS13905 and DB32_RS03940 and DB32_RS36600

176. isotetradecanoyl-lipoteichoic acid synthesis (n=24), linked, glucose substituted, EC 2.4.1.52
   24 UDP-glucose + Isotetradecanoyllipoteichoic acid (n=24), linked, unsubstituted <-> 24 UDP + Isotetradecanoyllipoteichoic acid (n=24), linked, glucose substituted  (cytosol)
   Genes: DB32_RS09655

177. beta-glucosidase (methyl-alpha-D-glucoside), EC 3.2.1.21
   H2O + alpha-Methyl-D-glucoside <-> D-Glucose + Methanol  (cytosol)
   Genes: DB32_RS38570 and DB32_RS39355

178. beta-glucosidase, EC 3.2.1.21
   H2O + beta-Methylglucoside <-> D-Glucose + Methanol  (cytosol)
   Genes: DB32_RS38570 and DB32_RS39355

179. Glycerone phosphate phosphohydrolase (alkaline optimum), EC 3.1.3.1, 3.1.3.2
   H2O + Glycerone-phosphate -> Phosphate + Glycerone  (cytosol)
   Genes: DB32_RS34385

180. glycerol-3-phosphate: acyl-coa acyltransferase (16:0), EC 2.3.1.15
   H+ + Glycerol-3-phosphate + Palmitoyl-CoA -> CoA + 1-hexadecanoyl-sn-glycerol 3-phosphate  (cytosol)
   Genes: (DB32_RS27870 and DB32_RS15155) or (DB32_RS41065 and DB32_RS13220)

181. palmitoyl-1-acylglycerol-3-phosphate O-acyltransferase, EC 2.3.1.51
   Palmitoyl-CoA + 1-hexadecanoyl-sn-glycerol 3-phosphate -> CoA + 1,2-dihexadecanoyl-sn-glycerol 3-phosphate  (cytosol)
   Genes: DB32_RS27815 and DB32_RS19775 and DB32_RS43630

182. FACOAL170(ISO), EC 6.2.1.3
   ATP + CoA + fa11 -> PPi + AMP + fa11coa  (cytosol)
   Genes: DB32_RS34790 and DB32_RS28050 and DB32_RS40985 and DB32_RS32250 and DB32_RS14015 and DB32_RS06495 and DB32_RS17020 and DB32_RS17035 and DB32_RS20685 and DB32_RS13905 and DB32_RS03940 and DB32_RS36600

183. isohexadecanoyl-lipoteichoic acid synthesis (n=24), linked, glucose substituted, EC 2.4.1.52
   24 UDP-glucose + Isohexadecanoyllipoteichoic acid (n=24), linked, unsubstituted <-> 24 UDP + Isohexadecanoyllipoteichoic acid (n=24), linked, glucose substituted  (cytosol)
   Genes: DB32_RS09655

184. isoheptadecanoyl-lipoteichoic acid synthesis (n=24), linked, glucose substituted, EC 2.4.1.52
   24 UDP-glucose + Isoheptadecanoyllipoteichoic acid (n=24), linked, unsubstituted <-> 24 UDP + Isoheptadecanoyllipoteichoic acid (n=24), linked, glucose substituted  (cytosol)
   Genes: DB32_RS09655

185. stearoyl-lipoteichoic acid synthesis (n=24), linked, N-acetylglucosamine substituted, EC 2.7.8.-
   24 UDP-N-acetylglucosamine + Stearoyllipoteichoic acid (n=24), linked, unsubstituted <-> 24 UDP + Stearoyllipoteichoic acid (n=24), linked, N-acetyl-D-glucosamine  (cytosol)
   Genes: DB32_RS20325

186. FACOAL150(ISO), EC 6.2.1.3
   ATP + CoA + fa3 -> PPi + AMP + fa3coa  (cytosol)
   Genes: DB32_RS40985 and DB32_RS34790 and DB32_RS28050 and DB32_RS32250 and DB32_RS14015 and DB32_RS06495 and DB32_RS17020 and DB32_RS17035 and DB32_RS03940 and DB32_RS20685 and DB32_RS13905 and DB32_RS36600

187. Dihydrolipoamide:NAD+ oxidoreductase, EC 1.8.1.4
   NAD + Dihydrolipoamide <-> NADH + H+ + Lipoamide  (cytosol)
   Genes: DB32_RS28775

188. isohexadecanoyl-lipoteichoic acid synthesis (n=24), linked, N-acetylglucosamine substituted, EC 2.7.8.-
   24 UDP-N-acetylglucosamine + Isohexadecanoyllipoteichoic acid (n=24), linked, unsubstituted <-> 24 UDP + Isohexadecanoyllipoteichoic acid (n=24), linked, N-acetyl-D-glucosamine  (cytosol)
   Genes: DB32_RS20325

189. 1,4-alpha-glucan-branching enzyme
   Phosphate + Glycogen <-> Glucose-1-phosphate + glycogen(n-1)  (cytosol)
   Genes: DB32_RS11660

190. rxn04133
   H2O + 5-Hydroxyisourate -> CO2 + H+ + Allantoin  (cytosol)

191. Allantoin amidohydrolase, EC 3.5.2.5
   H2O + Allantoin <-> Allantoate  (cytosol)
   Genes: DB32_RS32115

192. Nomega,Nomega'-dimethyl-L-arginine dimethylamidohydrolase, EC 3.5.3.18
   H2O + NG,NG-Dimethyl-L-arginine -> Citrulline + (CH3)2NH  (cytosol)
   Genes: DB32_RS40640

193. 8-methyl-nonanoyl-ACP:malonyl-[acyl-carrier-protein] C-acyltransferase (decarboxylating), EC 2.3.1.0
   Malonyl-acyl-carrierprotein- + 8-methyl-nonanoyl-ACP -> CO2 + ACP + 10-methyl-3-oxo-undecanoyl-ACP  (cytosol)
   Genes: DB32_RS41000 and DB32_RS35200 and DB32_RS19030 and DB32_RS06875 and DB32_RS01365 and DB32_RS22860 and DB32_RS38905 and DB32_RS05610

194. 10-methyl-3-oxo-undecanoyl-ACP:NADP+ oxidoreductase, EC 1.1.1.0
   NADPH + H+ + 10-methyl-3-oxo-undecanoyl-ACP <-> NADP + 10-methyl-3-hydroxy-undecanoyl-ACP  (cytosol)
   Genes: DB32_RS32320 and DB32_RS09415 and DB32_RS33180 and DB32_RS33590 and DB32_RS14475 and DB32_RS01085 and DB32_RS01055 and DB32_RS40725 and DB32_RS04695 and DB32_RS06890 and DB32_RS11045 and DB32_RS05510 and DB32_RS43875 and DB32_RS40345 and DB32_RS18570 and DB32_RS10580 and DB32_RS07455 and DB32_RS03690 and DB32_RS19020 and DB32_RS25435 and DB32_RS03620 and DB32_RS03890 and DB32_RS23715 and DB32_RS10910 and DB32_RS08215

195. stearoyl-lipoteichoic acid synthesis (n=24), linked, glucose substituted, EC 2.4.1.52
   24 UDP-glucose + Stearoyllipoteichoic acid (n=24), linked, unsubstituted <-> 24 UDP + Stearoyllipoteichoic acid (n=24), linked, glucose substituted  (cytosol)
   Genes: DB32_RS09655

196. myristoyl-lipoteichoic acid synthesis (n=24), linked, N-acetylglucosamine substituted, EC 2.7.8.-
   24 UDP-N-acetylglucosamine + Myristoyllipoteichoic acid (n=24), linked, unsubstituted <-> 24 UDP + Myristoyllipoteichoic acid (n=24), linked, N-acetyl-D-glucosamine  (cytosol)
   Genes: DB32_RS20325

197. protein-dithiol:NADP+ oxidoreductase, EC 1.8.1.8
   NADP + Protein dithiol <-> NADPH + H+ + Protein disulfide  (cytosol)
   Genes: DB32_RS11860

198. 2-Methylpropanoyl-CoA:oxygen 2,3-oxidoreductase, EC 1.3.99.2
   O2 + 2 Isobutyryl-CoA -> 2 H2O + 2 Methacrylyl-CoA  (cytosol)
   Genes: DB32_RS21910 and DB32_RS10900 and DB32_RS33675 and DB32_RS31665 and DB32_RS23655 and DB32_RS14750 and DB32_RS14780 and DB32_RS40910 and DB32_RS13115

199. isotetradecanoyl-lipoteichoic acid synthesis (n=24), linked, N-acetylglucosamine substituted, EC 2.7.8.-
   24 UDP-N-acetylglucosamine + Isotetradecanoyllipoteichoic acid (n=24), linked, unsubstituted <-> 24 UDP + Isotetradecanoyllipoteichoic acid (n=24), linked, N-acetyl-D-glucosamine  (cytosol)
   Genes: DB32_RS20325

200. 10-methyl-undecanoyl-ACP:malonyl-[acyl-carrier-protein] C-acyltransferase (decarboxylating), EC 2.3.1.0
   Malonyl-acyl-carrierprotein- + 10-methyl-undecanoyl-ACP -> CO2 + ACP + 12-methyl-3-oxo-tridecanoyl-ACP  (cytosol)
   Genes: DB32_RS41000 and DB32_RS35200 and DB32_RS19030 and DB32_RS06875 and DB32_RS01365 and DB32_RS22860 and DB32_RS38905 and DB32_RS05610

201. 12-methyl-3-oxo-tridecanoyl-ACP:NADP+ oxidoreductase, EC 1.1.1.0
   NADPH + H+ + 12-methyl-3-oxo-tridecanoyl-ACP <-> NADP + 12-methyl-3-hydroxy-tridecanoyl-ACP  (cytosol)
   Genes: DB32_RS32320 and DB32_RS09415 and DB32_RS33180 and DB32_RS14475 and DB32_RS33590 and DB32_RS01055 and DB32_RS01085 and DB32_RS40725 and DB32_RS04695 and DB32_RS06890 and DB32_RS11045 and DB32_RS05510 and DB32_RS43875 and DB32_RS40345 and DB32_RS18570 and DB32_RS10580 and DB32_RS07455 and DB32_RS03690 and DB32_RS19020 and DB32_RS03620 and DB32_RS03890 and DB32_RS25435 and DB32_RS23715 and DB32_RS10910 and DB32_RS08215

202. 2-octaprenyl-6-methoxyphenol hydroxylase
   O2 + 2-Octaprenyl-6-methoxyphenol -> H2O + 2-Octaprenyl-6-methoxy-1,4-benzoquinone  (cytosol)

203. 4-hydroxy-benzyl-alcohol dehydrogenase
   NAD + 4-Hydroxy-benzylalcohol -> NADH + H+ + p-Hydroxybenzaldehyde  (cytosol)

204. peptide-methionine:thioredoxin-disulfide S-oxidoreductase, EC 1.8.4.12
   H2O + trdox + Peptide-L-methionine <-> trdrd + Peptide-L-methionine (R)-S-oxide  (cytosol)
   Genes: DB32_RS11755 and DB32_RS35445

205. hydrogen peroxide reductase (thioredoxin), EC 1.11.1.-
   H2O2 + trdrd -> 2 H2O + trdox  (cytosol)
   Genes: DB32_RS28655 and DB32_RS12700 and DB32_RS24270

206. 2-Acetolactate pyruvate-lyase (carboxylating), EC 2.2.1.6
   TPP + ALCTT <-> Pyruvate + 2-Hydroxyethyl-ThPP  (cytosol)
   Genes: DB32_RS25515 and DB32_RS22280 and DB32_RS25510 and DB32_RS15200

207. (S)-2-Aceto-2-hydroxybutanoate pyruvate-lyase (carboxylating), EC 2.2.1.6
   2-Oxobutyrate + 2-Hydroxyethyl-ThPP <-> TPP + 2-Aceto-2-hydroxybutanoate  (cytosol)
   Genes: DB32_RS25515 and DB32_RS22280 and DB32_RS25510 and DB32_RS15200

208. S-Adenosyl-L-methionine hydrolase, EC 3.3.1.2
   H+ + 5-Methylthioadenosine + L-Homoserine -> H2O + S-Adenosyl-L-methionine  (cytosol)

209. Spermidine synthase
   S-Adenosyl-L-methionine + Putrescine -> CO2 + 5-Methylthioadenosine + Spermidine  (cytosol)